AGORA2 Blautia nov ERR2230073: Vitamin B6 metabolism
Organism: Blautia nov ERR2230073
7 reactions and 6 genes.

1. Erythrose 4-phosphate dehydrogenase, EC 1.2.1.72
   D-Erythrose 4-phosphate + H2O + NAD+ <-> 4-Phospho-D-erythronate + 2 H+ + NADH  (cytosol)
   Genes: ERR2230073.contigs.RAST.CDS.3951
   MetaNetX MNXR1822

2. Pyridoxine biosynthesis glutamine amidotransferase, EC 2.4.2.-
   Glyceraldehyde 3-phosphate + L-glutamine + D-ribulose 5-phosphate(2-) -> L-glutamate + 3 H2O + H+ + phosphate + Pyridoxal 5-phosphate  (cytosol)
   Genes: ERR2230073.contigs.RAST.CDS.4161 or ERR2230073.contigs.RAST.CDS.4160
   MetaNetX MNXR79873

3. O-Phospho-4-hydroxy-L-threonine:2-oxoglutarate aminotransferase, EC 2.6.1.52
   L-glutamate + 2-Oxo-3-hydroxy-4-phosphobutanoate <-> 2-Oxoglutarate + O-Phospho-4-hydroxy-L-threonine  (cytosol)
   Genes: ERR2230073.contigs.RAST.CDS.1188
   MetaNetX MNXR32039

4. 4-Hydroxy-L-threonine synthase, EC 4.2.3.1
   H2O + O-Phospho-4-hydroxy-L-threonine -> 4-Hydroxy-L-threonine + phosphate  (cytosol)
   Genes: ERR2230073.contigs.RAST.CDS.2010
   MetaNetX MNXR239

5. Pyridoxamine Kinase, EC 2.7.1.35
   ATP + Pyridoxamine -> ADP + H+ + Pyridoxamine 5-phosphate  (cytosol)
   Genes: ERR2230073.contigs.RAST.CDS.3515
   Rhea 25107; KEGG R02493; MetaNetX MNXR103357

6. Pyridoxal Kinase, EC 2.7.1.35
   ATP + Pyridoxal -> ADP + H+ + Pyridoxal 5-phosphate  (cytosol)
   Genes: ERR2230073.contigs.RAST.CDS.3515
   Rhea 10227; KEGG R00174; MetaNetX MNXR103361

7. Pyridoxine Kinase, EC 2.7.1.35
   ATP + Pyridoxine -> ADP + H+ + Pyridoxine 5-phosphate  (cytosol)
   Genes: ERR2230073.contigs.RAST.CDS.3515
   Rhea 25111; KEGG R01909; MetaNetX MNXR103362

Genes: ERR2230073.contigs.RAST.CDS.2010, ERR2230073.contigs.RAST.CDS.3951, ERR2230073.contigs.RAST.CDS.1188, ERR2230073.contigs.RAST.CDS.4161, ERR2230073.contigs.RAST.CDS.4160, ERR2230073.contigs.RAST.CDS.3515